SRR9274971.asm1 (Gibbons-Lab/2021_microbiome_course_data): Glutathione metabolism
Organism: an organism or community that the file does not name
3 reactions and 5 genes.
The model file names no subsystems; reactions are grouped by the subsystem or pathway that their identifiers have in BiGG, VMH, KEGG or MetaCyc, so a group may be only a fragment of its pathway.

reaction | equation | compartment | EC | gene rule | PMID
Glutathione peroxidase | 2 Reduced glutathione + Hydrogen peroxide → Oxidized glutathione + 2 H2O | extracellular space | 1.11.1.9 | k141_480_5 | -
Glutathione peridoxase | 2 Reduced glutathione + Hydrogen peroxide → Oxidized glutathione + 2 H2O | cytosol | 1.11.1.9 | k141_1100_2 or k141_321_1 or k141_480_5 | -
Glutathione hydralase (periplasmic) | Reduced glutathione + H2O → Cys Gly + L-Glutamate | cytosol | 3.4.19.13 | k141_301_11 or k141_614_1 | -